One subsystem of AGORA2 Escherichia coli P0301867 5, a genome-scale metabolic model of Escherichia coli P0301867 5, version 2.01: 27 reactions and 23 genes.

1. 5-dehydro-D-gluconate reductase, EC 1.1.1.69
   5-Dehydro-D-gluconate + proton + Nicotinamide adenine dinucleotide phosphate - reduced <=> D-gluconate + Nicotinamide adenine dinucleotide phosphate  (cytosol)

2. gluconokinase, EC 2.7.1.12
   ATP + D-gluconate => 6-Phospho-D-gluconate + ADP + proton  (cytosol)
   Genes: ECP03018675_RS20700

3. 6-phosphogluconate dehydratase, EC 4.2.1.12
   6-Phospho-D-gluconate => 2-Dehydro-3-deoxy-D-gluconate 6-phosphate + Water  (cytosol)
   Genes: 1116069.3.2351_2.peg

4. 2-dehydro-3-deoxy-phosphogluconate aldolase, EC 4.1.2.14
   2-Dehydro-3-deoxy-D-gluconate 6-phosphate => Glyceraldehyde 3-phosphate + Pyruvate  (cytosol)

5. 2-Deoxy-D-ribose-5-phosphate acetaldehyde-lyase, EC 4.1.2.4
   2-deoxy-D-ribose 5-phosphate(2-) <=> Acetaldehyde + Glyceraldehyde 3-phosphate  (cytosol)
   Genes: ECP03018675_RS01735

6. Transaldolase, EC 2.2.1.2
   Glyceraldehyde 3-phosphate + Sedoheptulose 7-phosphate <=> D-Erythrose 4-phosphate + D-Fructose 6-phosphate  (cytosol)
   Genes: 1116069.3.3005_41.peg or 1116069.3.358_41.peg or 1116069.3.4746_41.peg

7. Sedoheptulose 1,7-bisphosphate D-glyceraldehyde-3-phosphate-lyase, EC 4.1.2.13
   Sedoheptulose 1,7-bisphosphate <=> Dihydroxyacetone phosphate + D-Erythrose 4-phosphate  (cytosol)
   Genes: ECP03018675_RS30105 or ECP03018675_RS13320

8. Transketolase, EC 2.2.1.1
   D-Erythrose 4-phosphate + D-xylulose 5-phosphate(2-) <=> D-Fructose 6-phosphate + Glyceraldehyde 3-phosphate  (cytosol)
   Genes: 1116069.3.3006_42.peg or 1116069.3.3493_42.peg

9. Transketolase, EC 2.2.1.1
   alpha-D-Ribose 5-phosphate + D-xylulose 5-phosphate(2-) <=> Glyceraldehyde 3-phosphate + Sedoheptulose 7-phosphate  (cytosol)
   Genes: 1116069.3.3006_42.peg or 1116069.3.3493_42.peg

10. ATPSedoheptulose 7-phosphate 1-phosphotransferase, EC 2.7.1.11
   ATP + Sedoheptulose 7-phosphate => ADP + proton + Sedoheptulose 1,7-bisphosphate  (cytosol)
   Genes: ECP03018675_RS23605

11. Phosphogluconate Dehydrogenase, EC 1.1.1.351, 1.1.1.44
   6-Phospho-D-gluconate + Nicotinamide adenine dinucleotide phosphate => Carbon dioxide + Nicotinamide adenine dinucleotide phosphate - reduced + D-ribulose 5-phosphate(2-)  (cytosol)
   Genes: 1116069.3.2568_18.peg

12. Ribulose 5-Phosphate 3-Epimerase, EC 5.1.3.1
   D-ribulose 5-phosphate(2-) <=> D-xylulose 5-phosphate(2-)  (cytosol)
   Genes: ECP03018675_RS20425

13. Ribose-5-Phosphate Isomerase, EC 5.3.1.6
   alpha-D-Ribose 5-phosphate <=> D-ribulose 5-phosphate(2-)  (cytosol)
   Genes: 1116069.3.4893_40.peg

14. Deoxyribokinase, EC 2.7.1.15
   ATP + 2-deoxy-D-ribose => 2-deoxy-D-ribose 5-phosphate(2-) + ADP + proton  (cytosol)
   Genes: ECP03018675_RS22595 or ECP03018675_RS26020

15. 2-Deoxy-D-Ribose 1-Phosphate 1, 5-Phosphomutase Ec:5.4.2.7
   2-Deoxy-D-ribose 1-phosphate <=> 2-deoxy-D-ribose 5-phosphate(2-)  (cytosol)
   Genes: ECP03018675_RS01745

16. glucose 6-phosphate dehydrogenase
   D-Glucose 6-phosphate + Nicotinamide adenine dinucleotide phosphate => 6-phospho-D-glucono-1,5-lactone + proton + Nicotinamide adenine dinucleotide phosphate - reduced  (cytosol)
   Genes: ECP03018675_RS11915

17. 6-Phosphogluconolactonase, EC 3.1.1.31
   6-phospho-D-glucono-1,5-lactone + Water => 6-Phospho-D-gluconate + proton  (cytosol)
   Genes: 1116069.3.1136_32.peg

18. Glucose dehydrogenase (ubiquinone-8 as acceptor), periplasmatic
   D-glucose [periplasm] + Water [periplasm] + Ubiquinone-8 [cytosol] => D-gluconate [periplasm] + proton [periplasm] + Ubiquinol-8 [cytosol]

19. beta-D-Glucose:quinone 1-oxoreductase (menaquinone)
   beta D-glucose + Menaquinone 8 <=> Gluconolactone + Menaquinol 8  (cytosol)
   Genes: 1116069.3.472_17.peg

20. beta-D-Glucose:quinone 1-oxoreductase (ubiquinone), irreversible
   beta D-glucose + Ubiquinone-8 => Gluconolactone + Ubiquinol-8  (cytosol)
   Genes: 1116069.3.472_17.peg

21. L-idonate 5-dehydrogenase, EC 1.1.1.264
   5-Dehydro-D-gluconate + proton + Nicotinamide adenine dinucleotide - reduced <=> L-Idonate + Nicotinamide adenine dinucleotide  (cytosol)

22. Phosphopentomutase, EC 5.4.2.-, 5.4.2.2, 5.4.2.7
   alpha-D-Ribose 1-phosphate <=> alpha-D-Ribose 5-phosphate  (cytosol)
   Genes: ECP03018675_RS01745

23. Phosphoribosylpyrophosphate Synthetase, EC 2.7.6.1
   ATP + alpha-D-Ribose 5-phosphate <=> AMP + proton + 5-Phospho-alpha-D-ribose 1-diphosphate  (cytosol)
   Genes: ECP03018675_RS08305

24. Ribokinase, EC 2.7.1.15
   ATP + D-ribose => ADP + proton + alpha-D-Ribose 5-phosphate  (cytosol)
   Genes: ECP03018675_RS26020 or ECP03018675_RS22595

25. D-Ribulokinase, EC 2.7.1.47
   ATP + D-ribulose => ADP + proton + D-ribulose 5-phosphate(2-)  (cytosol)
   Genes: ECP03018675_RS02190

26. L-ribulokinase (L-ribulose), EC 2.7.1.16
   ATP + L-Ribulose => ADP + proton + L-Ribulose 5-phosphate  (cytosol)
   Genes: ECP03018675_RS02190

27. Xylulokinase, EC 2.7.1.17
   ATP + D-xylulose => ADP + proton + D-xylulose 5-phosphate(2-)  (cytosol)
   Genes: ECP03018675_RS21435

Genes: ECP03018675_RS22595, ECP03018675_RS26020, ECP03018675_RS01735, 1116069.3.2351_2.peg, ECP03018675_RS30105, ECP03018675_RS13320, ECP03018675_RS11915, 1116069.3.2568_18.peg, ECP03018675_RS20700, 1116069.3.472_17.peg, ECP03018675_RS23605, 1116069.3.1136_32.peg, ECP03018675_RS01745, ECP03018675_RS08305, ECP03018675_RS02190, ECP03018675_RS20425, 1116069.3.4893_40.peg, 1116069.3.3005_41.peg, 1116069.3.358_41.peg, 1116069.3.4746_41.peg, 1116069.3.3006_42.peg, 1116069.3.3493_42.peg, ECP03018675_RS21435

Subsystem: Pentose phosphate pathway